ectoine biosynthesis in Phytophthora infestans
Subsystem of phaeogem Phytophthora infestans, a genome-scale metabolic model of Phytophthora infestans. It holds 3 reactions and 4 genes.

1. L-Aspartate-4-semialdehyde:NADP+ oxidoreductase (phosphorylating)
   L-aspartate 4-semialdehyde + phosphate + NADP+ <-> L-aspartyl-4-phosphate + NADPH + H+  (cytosol)
   Genes: PITG_02854T0

2. ATP:L-aspartate 4-phosphotransferase
   L-aspartate + ATP -> L-aspartyl-4-phosphate + ADP  (cytosol)
   Genes: (PITG_13429T0) or (PITG_12514T0)

3. Ectoine hydro-lyase
   (2S)-4-acetamido-2-aminobutanoate -> ectoine + H2O  (cytosol)
   Genes: PITG_05953T0